iJL197 (jclachance/iJL208): Reactions with no subsystem
Organism: an organism or community that the file does not name
4 reactions and 1 gene.

1. Mannose-1-phosphate guanylyltransferase (GDP), EC 2.7.7.22
   GTP + H+ + D-Mannose 1-phosphate → GDP-D-mannose + Phosphate  (cytosol)
   Genes: Mfl278

2. Phosphofructokinase tagatose, EC 2.7.1.11, 2.7.1.144, 2.7.1.56
   ATP + D-Tagatose 6-phosphate ⇌ ADP + H+ + D-Tagatose 1,6-biphosphate  (cytosol)

3. Phosphofructokinase Sedoheptulose, EC 2.7.1, 2.7.1.11
   ATP + Sedoheptulose 7-phosphate ⇌ ADP + H+ + Sedoheptulose 1,7-bisphosphate  (cytosol)

4. L-rhamnose transport via proton symport
   H+ [extracellular space] + L-Rhamnose [extracellular space] ⇌ H+ [cytosol] + L-Rhamnose [cytosol]